One subsystem of AUG15_reduced_model_CF_ZeLa_P6_Bio144 (LewisLabUCSD/iCHO3K), a genome-scale metabolic model of an organism or community that the file does not name: 5 reactions and 5 genes.

reaction | equation | compartment | EC | gene rule | PMID
GlcN-acylPI mannosyltransferase, endoplasmic reticulum | dolichyl phosphate d-mannose + glucosaminyl-acylphosphatidylinositol -> H+ + dolichyl phosphate(2-) + mannosyl-glucosaminyl-acylphosphatidylinositiol (h2) | endoplasmic reticulum | - | Pigm and Pigx | -
H2 mannosyltransferase, endoplasmic reticulum | dolichyl phosphate d-mannose + mannosyl-glucosaminyl-acylphosphatidylinositiol (h2) -> H+ + dolichyl phosphate(2-) + dimannosyl-glucosaminyl-acylphosphatidylinositol (h3) | endoplasmic reticulum | - | Pigv | -
H3 mannosyltransferase, endoplasmic reticulum | dolichyl phosphate d-mannose + dimannosyl-glucosaminyl-acylphosphatidylinositol (h3) -> H+ + dolichyl phosphate(2-) + trimannosyl-glucosaminyl-acylphosphatidylinositol (h4) | endoplasmic reticulum | - | Pigb | -
H5 mannosyltransferase, endoplasmic reticulum | dolichyl phosphate d-mannose + phosphoethanolaminyl-mannosyl-glucosylaminyl-acylphosphatidylinositol (h5) -> H+ + dolichyl phosphate(2-) + (mannosyl),(phosphoethanolaminyl)-mannosyl-glucosylaminyl-acylphosphatidylinositol (b) | endoplasmic reticulum | - | Pigv | -
B mannosyltransferase, endoplasmic reticulum | dolichyl phosphate d-mannose + (mannosyl),(phosphoethanolaminyl)-mannosyl-glucosylaminyl-acylphosphatidylinositol (b) -> H+ + dolichyl phosphate(2-) + (dimannosyl),(phosphoethanolaminyl)-mannosyl-glucosylaminyl-acylphosphatidylinositol (h6) | endoplasmic reticulum | - | Pigb or Alg3 | -

Subsystem: GLYCOSYLPHOSPHATIDYLINOSITOL-ANCHOR BIOSYNTHESIS